One subsystem of Path2Models BMID000000140416, a genome-scale metabolic model of Methanocorpusculum labreanum (strain ATCC 43576 / DSM 4855 / Z): 25 reactions and 44 genes.
The model assigns no subsystems; reactions are grouped by the KEGG pathway of their KEGG reaction, so a group may be only a fragment of its pathway. Arrows are two-way because the pipeline did not curate directions.

1. Acetyl-CoA:acetyl-CoA C-acetyltransferase, EC 2.3.1.16, 2.3.1.9
   CoA + acetoacetyl-CoA(4-) <-> 2 acetyl-CoA(4-)  (intracellular)
   Genes: MLAB_RS08595 [Mlab_1626]

2. pyruvate:ferredoxin 2-oxidoreductase (CoA-acetylating), EC 1.2.7.-, 1.2.7.1
   H(+) + CO(2) + reduced ferredoxin + acetyl-CoA(4-) <-> CoA + oxidized ferredoxin + pyruvate  (intracellular)
   Genes: MLAB_RS00240 [Mlab_0047] or MLAB_RS00245 [Mlab_0048] or MLAB_RS00250 [Mlab_0049] or MLAB_RS00255 [Mlab_0050] or MLAB_RS07500 [Mlab_1415] or MLAB_RS07505 [Mlab_1416] or MLAB_RS07510 [Mlab_1417] or MLAB_RS07515 [Mlab_1418] or MLAB_RS07180 [Mlab_1355] or MetaCyc_GH7C_543_MONOMER or MetaCyc_GH7C_48_MONOMER or MetaCyc_GH7C_1471_MONOMER or MetaCyc_GH7C_1472_MONOMER or MetaCyc_GH7C_1473_MONOMER or MetaCyc_GH7C_1474_MONOMER

3. Pyruvate:carbon-dioxide ligase (ADP-forming), EC 6.4.1.1
   pyruvate + ATP + bicarbonate <-> H(+) + oxaloacetate + ADP + phosphate  (intracellular)
   Genes: MLAB_RS00720 [Mlab_0137] or MLAB_RS00725 [Mlab_0138] or MetaCyc_GH7C_140_MONOMER or MetaCyc_GH7C_141_MONOMER

4. (S)-malate:NAD+ oxidoreductase, EC 1.1.1.299, 1.1.1.37, 1.1.1.38
   H(+) + NADH(2-) + oxaloacetate <-> NAD(+) + (S)-malate  (intracellular)
   Genes: MLAB_RS03235 [Mlab_0615] or MLAB_RS06730 [Mlab_1271] or MetaCyc_GH7C_1319_MONOMER

5. (S)-malate hydro-lyase (fumarate-forming), EC 4.2.1.2
   H2O + fumarate(2-) <-> (S)-malate  (intracellular)
   Genes: MLAB_RS02810 [Mlab_0533] or MLAB_RS02815 [Mlab_0534] or MetaCyc_GH7C_551_MONOMER

6. (S)-malate:NADP+ oxidoreductase, EC 1.1.1.299, 1.1.1.82
   H(+) + oxaloacetate + NADPH <-> NADP(+) + (S)-malate  (intracellular)
   Genes: MLAB_RS03235 [Mlab_0615] or MLAB_RS06730 [Mlab_1271]

7. (S)-Malate:NADP+ oxidoreductase(oxaloacetate-decarboxylating), EC 1.1.1.38, 1.1.1.39, 1.1.1.40, 4.1.1.3
   CO(2) + pyruvate + NADPH <-> NADP(+) + (S)-malate  (intracellular)

8. (S)-malate:NAD+ oxidoreductase (decarboxylating), EC 1.1.1.38, 1.1.1.39, 1.1.1.40, 4.1.1.3
   NAD(+) + (S)-malate <-> NADH(2-) + CO(2) + pyruvate  (intracellular)

9. pyruvate:thiamin diphosphate acetaldehydetransferase (decarboxylating), EC 1.2.4.1, 2.2.1.6, 4.1.1.1
   H(+) + H(+) + pyruvate + Thiamine diphosphate <-> CO(2) + 2-Hydroxyethyl-ThPP  (intracellular)
   Genes: ilvB [Mlab_0605] or ilvN [Mlab_0606] or MLAB_RS07180 [Mlab_1355] or MLAB_RS00240 [Mlab_0047] or MLAB_RS00245 [Mlab_0048] or MLAB_RS00250 [Mlab_0049] or MLAB_RS00255 [Mlab_0050] or MLAB_RS07500 [Mlab_1415] or MLAB_RS07505 [Mlab_1416] or MLAB_RS07510 [Mlab_1417] or MLAB_RS07515 [Mlab_1418]

10. R03270, EC 1.2.4.1
   H(+) + [Dihydrolipoyllysine-residue acetyltransferase] S-acetyldihydrolipoyllysine + Thiamine diphosphate <-> 2-Hydroxyethyl-ThPP + Enzyme N6-(lipoyl)lysine  (intracellular)
   Genes: MLAB_RS07180 [Mlab_1355] or MLAB_RS00240 [Mlab_0047] or MLAB_RS00245 [Mlab_0048] or MLAB_RS00250 [Mlab_0049] or MLAB_RS00255 [Mlab_0050] or MLAB_RS07500 [Mlab_1415] or MLAB_RS07505 [Mlab_1416] or MLAB_RS07510 [Mlab_1417] or MLAB_RS07515 [Mlab_1418]

11. enzyme N6-(dihydrolipoyl)lysine:NAD+ oxidoreductase, EC 1.8.1.4
   H(+) + NADH(2-) + Enzyme N6-(lipoyl)lysine <-> dihydrolipoylprotein + NAD(+)  (intracellular)
   Genes: MLAB_RS07180 [Mlab_1355] or MLAB_RS02550 [Mlab_0483] or MLAB_RS02555 [Mlab_0484] or MLAB_RS02560 [Mlab_0485] or MLAB_RS02565 [Mlab_0486] or MLAB_RS00240 [Mlab_0047] or MLAB_RS00245 [Mlab_0048] or MLAB_RS00250 [Mlab_0049] or MLAB_RS00255 [Mlab_0050] or MLAB_RS07500 [Mlab_1415] or MLAB_RS07505 [Mlab_1416] or MLAB_RS07510 [Mlab_1417] or MLAB_RS07515 [Mlab_1418]

12. acetyl-CoA:enzyme N6-(dihydrolipoyl)lysine S-acetyltransferase, EC 2.3.1.12
   dihydrolipoylprotein + acetyl-CoA(4-) <-> CoA + [Dihydrolipoyllysine-residue acetyltransferase] S-acetyldihydrolipoyllysine  (intracellular)
   Genes: MLAB_RS07180 [Mlab_1355] or MLAB_RS00240 [Mlab_0047] or MLAB_RS00245 [Mlab_0048] or MLAB_RS00250 [Mlab_0049] or MLAB_RS00255 [Mlab_0050] or MLAB_RS07500 [Mlab_1415] or MLAB_RS07505 [Mlab_1416] or MLAB_RS07510 [Mlab_1417] or MLAB_RS07515 [Mlab_1418]

13. oxaloacetate carboxy-lyase (pyruvate-forming), EC 1.1.1.38, 1.1.1.40, 4.1.1.-, 4.1.1.3
   H(+) + oxaloacetate <-> CO(2) + pyruvate  (intracellular)
   Genes: MLAB_RS00720 [Mlab_0137] or MLAB_RS00725 [Mlab_0138]

14. ATP:oxaloacetate carboxy-lyase (transphosphorylating;phosphoenolpyruvate-forming), EC 4.1.1.49
   CO(2) + ADP + phosphoenolpyruvate <-> ATP + oxaloacetate  (intracellular)

15. ATP:pyruvate,water phosphotransferase, EC 2.7.9.2
   H2O + pyruvate + ATP <-> 2 H(+) + AMP + phosphoenolpyruvate + phosphate  (intracellular)
   Genes: ppsA [Mlab_1544] or MetaCyc_GH7C_1603_MONOMER

16. ATP:pyruvate 2-O-phosphotransferase, EC 2.7.1.40
   pyruvate + ATP <-> H(+) + ADP + phosphoenolpyruvate  (intracellular)
   Genes: ndk [Mlab_1500] or ppsA [Mlab_1544]

17. NTP:pyruvate O2-phosphotransferase, EC 2.7.1.40
   pyruvate + ribonucleoside triphosphate <-> ribonucleoside diphosphate + phosphoenolpyruvate  (intracellular)
   Genes: ppsA [Mlab_1544]

18. Acetyl-CoA:formate C-acetyltransferase, EC 1.97.1.4, 2.3.1.54
   CoA + pyruvate <-> acetyl-CoA(4-) + formate  (intracellular)
   Genes: MLAB_RS00240 [Mlab_0047] or MLAB_RS00245 [Mlab_0048] or MLAB_RS00250 [Mlab_0049] or MLAB_RS00255 [Mlab_0050] or MLAB_RS07180 [Mlab_1355] or MLAB_RS07500 [Mlab_1415] or MLAB_RS07505 [Mlab_1416] or MLAB_RS07510 [Mlab_1417] or MLAB_RS07515 [Mlab_1418]

19. acetyl-CoA:3-methyl-2-oxobutanoate C-acetyltransferase (thioester-hydrolysing, carboxymethyl-forming), EC 2.3.3.13, 4.1.3.12
   H2O + acetyl-CoA(4-) + 3-methyl-2-oxobutanoate <-> H(+) + CoA + (2S)-2-isopropylmalate(2-)  (intracellular)
   Genes: MLAB_RS03175 [Mlab_0603] or MetaCyc_GH7C_235_MONOMER or MetaCyc_GH7C_620_MONOMER

20. acetyl-CoA:2-oxoglutarate C-acetyltransferase (thioester-hydrolysing, carboxymethyl forming), EC 2.3.3.14, 4.1.3.21
   H2O + 2-oxoglutarate + acetyl-CoA(4-) <-> H(+) + (2R)-homocitrate + CoA  (intracellular)
   Genes: MLAB_RS01195 [Mlab_0232]

21. acetyl adenylate:CoA acetyltransferase, EC 6.2.1.1
   H(+) + AMP + acetyl-CoA(4-) <-> CoA + acetyl AMP  (intracellular)
   Genes: MLAB_RS04430 [Mlab_0844]

22. ATP:acetate adenylyltransferase, EC 6.2.1.1
   H(+) + acetate + ATP <-> diphosphate(3-) + acetyl AMP  (intracellular)
   Genes: MLAB_RS04430 [Mlab_0844]

23. Acetate:CoA ligase (ADP-forming), EC 6.2.1.13
   CoA + acetate + ATP <-> acetyl-CoA(4-) + ADP + phosphate  (intracellular)
   Genes: MLAB_RS04430 [Mlab_0844] or MetaCyc_GH7C_889_MONOMER

24. Acetyl phosphate phosphohydrolase, EC 3.6.1.7
   H2O + acetyl phosphate(2-) <-> H(+) + acetate + phosphate  (intracellular)
   Genes: MLAB_RS03725 [Mlab_0709]

25. Succinate:ubiquinone oxidoreductase, EC 1.3.5.1
   succinate(2-) + Ubiquinone <-> Ubiquinol + fumarate(2-)  (intracellular)
   Genes: tfrB [Mlab_0139] or tfrA [Mlab_0140]

Subsystem: Pyruvate metabolism